One subsystem of DL (cumbof/muODE), a genome-scale metabolic model of an organism or community that the file does not name: 3 reactions and 3 genes.

- H2O + N-Acetyl-D-glucosamine 6-phosphate => Acetate + D-Glucosamine phosphate in the cytosol. N-Acetyl-D-glucosamine-6-phosphate amidohydrolase (EC 3.5.1.25), encoded by CP102280_1_1927.
- H2O + N-Acetyl-D-galactosamine 6-phosphate <=> Acetate + D-Galactosamine 6-phosphate in the cytosol. N-Acetyl-D-galactosamine 6-phosphate amidohydrolase (EC 3.5.1.25), encoded by CP102280_1_1927.
- ATP + D-Tagatose 6-phosphate => H+ + ADP + D-Tagatose 1,6-biphosphate in the cytosol. ATP:D-tagatose-6-phosphate 1-phosphotransferase (EC 2.7.1.11), encoded by CP102280_1_240 or CP102280_1_75.

Subsystem: D-galactosamine and N-acetyl-D-galactosamine degradation